Cardiolipin Biosynthesis CL(14:0/14:1(9Z)/16:0/18:1(9Z)) (SMP0096330, PW097353)

Organism: Drosophila melanogaster
Category: Metabolic

Reactions
1. NADH + Dihydroxyacetone phosphate + Hydrogen Ion => NAD + Glycerol 3-phosphate; enzyme: Glycerol-3-phosphate dehydrogenase [NAD(+)], cytoplasmic (Gpdh)
2. Tetradecanoyl-CoA + Glycerol 3-phosphate => Coenzyme A + LPA(14:0/0:0); enzyme: BcDNA.GH07066 (mino)
3. LPA(14:0/0:0) + Myristoleoyl-CoA => Coenzyme A + PA(14:0/14:1(9Z)); enzyme: 1-acyl-sn-glycerol-3-phosphate acyltransferase (Agpat1)
4. Transport: PA(14:0/14:1(9Z)) [Mitochondrial Outer Membrane] => PA(14:0/14:1(9Z)) [Mitochondrial Inner Membrane]
5. PA(14:0/14:1(9Z)) + Cytidine triphosphate => CDP-DG(14:0/14:1(9Z)) + Pyrophosphate; enzyme: Phosphatidate cytidylyltransferase (CdsA-RA); EC 2.7.7.41
6. CDP-DG(14:0/14:1(9Z)) + Glycerol 3-phosphate => Cytidine monophosphate + PGP(14:0/14:1(9Z)); enzyme: CDP-diacylglycerol--glycerol-3-phosphate 3-phosphatidyltransferase (PL D); EC 2.7.8.5
7. Water + PGP(14:0/14:1(9Z)) => PG(14:0/14:1(9Z)) + Phosphate; enzyme: Phosphatidylglycerophosphatase and protein-tyrosine phosphatase 1 (PTPMT1)
8. CDP-DG(16:0/18:1(9Z)) + PG(14:0/14:1(9Z)) => Cytidine monophosphate + CL(14:0/14:1(9Z)/16:0/18:1(9Z)); enzyme: Probable cardiolipin synthase (CMP-forming) (CLS)

Linked pathways
Glycolysis via Dihydroxyacetone phosphate

Proteins
Phosphatidate cytidylyltransferase (CdsA-RA, B6IDT4); BcDNA.GH07066 (mino, Q9Y137); 1-acyl-sn-glycerol-3-phosphate acyltransferase (Agpat1, Q9VYJ4); Glycerol-3-phosphate dehydrogenase [NAD(+)], cytoplasmic (Gpdh, Q9VML0); CDP-diacylglycerol--glycerol-3-phosphate 3-phosphatidyltransferase (PL D, Q9VE36); Phosphatidylglycerophosphatase and protein-tyrosine phosphatase 1 (PTPMT1, Q9VCI6); Probable cardiolipin synthase (CMP-forming) (CLS, Q9VBN4)

Metabolites
CDP-DG(14:0/14:1(9Z)); CDP-DG(16:0/18:1(9Z)); CL(14:0/14:1(9Z)/16:0/18:1(9Z)); Coenzyme A; Cytidine monophosphate; Cytidine triphosphate; Dihydroxyacetone phosphate; Glycerol 3-phosphate; Hydrogen Ion; LPA(14:0/0:0); Myristoleoyl-CoA; NAD; NADH; PA(14:0/14:1(9Z)); PG(14:0/14:1(9Z)); PGP(14:0/14:1(9Z)); Phosphate; Pyrophosphate; Tetradecanoyl-CoA; Water

Description
Cardiolipin (CL) is an important component of the inner mitochondrial membrane where it constitutes about 20% of the total lipid composition. It is essential for the optimal function of numerous enzymes that are involved in mitochondrial energy metabolism (Wikipedia). Cardiolipin biosynthesis occurs mainly in the mitochondria, but there also exists an alternative synthesis route for CDP-diacylglycerol that takes place in the endoplasmic reticulum. This second route may supplement this pathway. All membrane-localized enzymes are coloured dark green in the image. First, dihydroxyacetone phosphate (or glycerone phosphate) from glycolysis is used by the cytosolic enzyme glycerol-3-phosphate dehydrogenase [NAD(+)] to synthesize sn-glycerol 3-phosphate. Second, the mitochondrial outer membrane enzyme glycerol-3-phosphate acyltransferase esterifies an acyl-group to the sn-1 position of sn-glycerol 3-phosphate to form 1-acyl-sn-glycerol 3-phosphate (lysophosphatidic acid or LPA). Third, the enzyme 1-acyl-sn-glycerol-3-phosphate acyltransferase converts LPA into phosphatidic acid (PA or 1,2-diacyl-sn-glycerol 3-phosphate) by esterifying an acyl-group to the sn-2 position of the glycerol backbone. PA is then transferred to the inner mitochondrial membrane to continue cardiolipin synthesis. Fourth, magnesium-dependent phosphatidate cytidylyltransferase catalyzes the conversion of PA into CDP-diacylglycerol. Fifth, CDP-diacylglycerol--glycerol-3-phosphate 3-phosphatidyltransferase synthesizes phosphatidylglycerophosphate (PGP). Sixth, phosphatidylglycerophosphatase and protein-tyrosine phosphatase dephosphorylates PGP to form phosphatidylglycerol (PG). Last, cardiolipin synthase catalyzes the synthesis of cardiolipin by transferring a phosphatidyl group from a second CDP-diacylglycerol to PG. It requires a divalent metal cation cofactor.